Degradation of aromatic compounds - Methanococcoides burtonii
KEGG pathway mbu01220
Organism: Methanococcoides burtonii (Prokaryotes > Archaea > Methanobacteriota > Methanococcoides)
The steps and any description are KEGG's general ones. This genome's genes are matched to them by orthology.
Class: Pathway map

Microorganisms are known to be capable of degrading diverse chemical substances including man-made chemicals in the environment that are mostly aromatic compounds. This diagram illustrates combination patterns of reaction modules for biodegradation of aromatic compounds, consisting of three main types of ring dihydroxylation modules, followed by meta- or ortho-cleavage modules, together with an optional preprocessing module for converting methyl group to carboxyl group on the aromatic ring.

Reactions:
  Phenol => 4-Hydroxybenzoate. 4-Hydroxybenzoate <=> Phenol + CO2 (R01238, EC 4.1.1.61). Catalysed by flavin prenyltransferase: Mbur_1414.
